# Chloroalkane and chloroalkene degradation - Rhodococcus sp. JS3073
KEGG pathway rhjs00625
Organism: Rhodococcus sp. JS3073 (Prokaryotes > Bacteria > Actinomycetota > Rhodococcus)
Projected from a reference pathway through KEGG orthologs, so not all of it need apply to this organism.
Class: Metabolism > Xenobiotics biodegradation and metabolism

## Reactions
- Formaldehyde => Formate. Formaldehyde + NAD+ + H2O <=> Formate + NADH + H+ (R00604, EC 1.2.1.46). Catalysed by glutathione-independent formaldehyde dehydrogenase: OYT95_18240.
- Formaldehyde => Formate. 2 Formaldehyde + H2O <=> Formate + Methanol (R00614, EC 1.2.98.1). Catalysed by formaldehyde dismutase / methanol dehydrogenase: mdo (OYT95_06275).
- Chloroacetaldehyde => Chloroacetic acid. Chloroacetaldehyde + NAD+ + H2O <=> Chloroacetic acid + NADH + H+ (R05286, EC 1.2.1.3). Catalysed by aldehyde dehydrogenase (NAD+): OYT95_00925, OYT95_01130, OYT95_02165, OYT95_10320, OYT95_10705, OYT95_13440, OYT95_15575, OYT95_21670, OYT95_22310, OYT95_22575, OYT95_22715, OYT95_22810, OYT95_23080, OYT95_23115, OYT95_23910, OYT95_24740, OYT95_29930, OYT95_35435, OYT95_35625, OYT95_36145, OYT95_37310, OYT95_38785, OYT95_38975, OYT95_39200, OYT95_40065, OYT95_40070, OYT95_40590, OYT95_42575.
- Chloroacetic acid => Glycolate. Chloroacetic acid + H2O <=> Glycolate + Hydrochloric acid (R05287, EC 3.8.1.2). Catalysed by 2-haloacid dehalogenase: OYT95_37950, OYT95_40370, OYT95_42430.
- trans-3-Chloro-2-propene-1-ol => trans-3-Chloroallyl aldehyde. trans-3-Chloro-2-propene-1-ol + NAD+ <=> trans-3-Chloroallyl aldehyde + NADH + H+ (R05233, EC 1.1.1.1). Catalysed by alcohol dehydrogenase: OYT95_37375; S-(hydroxymethyl)glutathione dehydrogenase / alcohol dehydrogenase: OYT95_15570, OYT95_32805, OYT95_38980; alcohol dehydrogenase, propanol-preferring: OYT95_12900, OYT95_27925.
- trans-3-Chloroallyl aldehyde => trans-3-Chloroacrylic acid. trans-3-Chloroallyl aldehyde + H2O <=> trans-3-Chloroacrylic acid + 2 H+ (R05237, EC 1.2.1.3). Catalysed by aldehyde dehydrogenase (NAD+): OYT95_00925, OYT95_01130, OYT95_02165, OYT95_10320, OYT95_10705, OYT95_13440, OYT95_15575, OYT95_21670, OYT95_22310, OYT95_22575, OYT95_22715, OYT95_22810, OYT95_23080, OYT95_23115, OYT95_23910, OYT95_24740, OYT95_29930, OYT95_35435, OYT95_35625, OYT95_36145, OYT95_37310, OYT95_38785, OYT95_38975, OYT95_39200, OYT95_40065, OYT95_40070, OYT95_40590, OYT95_42575.
- cis-3-Chloro-2-propene-1-ol => cis-3-Chloroallyl aldehyde. cis-3-Chloro-2-propene-1-ol + NAD+ <=> cis-3-Chloroallyl aldehyde + NADH + H+ (R05234, EC 1.1.1.1). Catalysed by alcohol dehydrogenase: OYT95_37375; S-(hydroxymethyl)glutathione dehydrogenase / alcohol dehydrogenase: OYT95_15570, OYT95_32805, OYT95_38980; alcohol dehydrogenase, propanol-preferring: OYT95_12900, OYT95_27925.
- cis-3-Chloroallyl aldehyde => cis-3-Chloroacrylic acid. cis-3-Chloroallyl aldehyde + H2O <=> cis-3-Chloroacrylic acid + 2 H+ (R05238, EC 1.2.1.3). Catalysed by aldehyde dehydrogenase (NAD+): OYT95_00925, OYT95_01130, OYT95_02165, OYT95_10320, OYT95_10705, OYT95_13440, OYT95_15575, OYT95_21670, OYT95_22310, OYT95_22575, OYT95_22715, OYT95_22810, OYT95_23080, OYT95_23115, OYT95_23910, OYT95_24740, OYT95_29930, OYT95_35435, OYT95_35625, OYT95_36145, OYT95_37310, OYT95_38785, OYT95_38975, OYT95_39200, OYT95_40065, OYT95_40070, OYT95_40590, OYT95_42575.

## Compounds on the reference map, across all species
CO2; Acetyl-CoA; Glyoxylate; Formate; Formaldehyde; Acetaldehyde; Glycolate; Oxalate; 3-Oxopropanoate; CO; Ethylene glycol; Acetylene; Dichloromethane; Ethylene; Ethylene oxide; trans-1,3-Dichloropropene; cis-1,3-Dichloropropene; trans-3-Chloro-2-propene-1-ol; cis-3-Chloro-2-propene-1-ol; trans-3-Chloroallyl aldehyde; trans-3-Chloroacrylic acid; cis-3-Chloroacrylic acid; 1,2-Dichloroethane; 2-Chloroethanol; Chloroacetaldehyde; Chloroacetic acid; Tetrachloroethene; Trichloroethene; trans-1,2-Dichloroethene; cis-1,2-Dichloroethene; Vinyl chloride; Trichloroethanol; TCE epoxide; Dichloroacetate; Trichloroacetate; Chloral; cis-3-Chloroallyl aldehyde; 1,1,1-Trichloroethane; 1,1-Dichloroethane; Chloroethane; Chloroethylene oxide; 2-Hydroxyethyl-CoM; 2-Chloro-2-hydroxyethyl-CoM

## Related pathways
- Pyruvate metabolism; Glyoxylate and dicarboxylate metabolism; Methane metabolism
